Biosynthesis of ansamycins in Burkholderia pseudomallei (strain 1106a)
Subsystem of Path2Models BMID000000140628, a genome-scale metabolic model of Burkholderia pseudomallei (strain 1106a). It holds 1 reaction and 3 genes.
The model assigns no subsystems; reactions are grouped by the KEGG pathway of their KEGG reaction, so a group may be only a fragment of its pathway. Arrows are two-way because the pipeline did not curate directions.

1. sedoheptulose-7-phosphate:D-glyceraldehyde-3-phosphate glycolaldehydetransferase, EC 2.2.1.-, 2.2.1.1
   sedoheptulose 7-phosphate(2-) + 1-deoxy-1-imino-D-erythrose 4-phosphate <-> 3-amino-3-deoxy-D-fructose 6-phosphate + D-ribose 5-phosphate  (intracellular)
   Genes: BURPS1106A_2568 or BURPS1106A_2569 or BURPS1106A_3468

Genes: BURPS1106A_2568, BURPS1106A_2569, BURPS1106A_3468